One subsystem of AGORA2 Bacteroides uniformis dnLKV2, a genome-scale metabolic model of Bacteroides uniformis dnLKV2, version 2.01: 30 reactions and 21 genes.

- D-Arabinose 5-phosphate + H2O + Phosphoenolpyruvate <-> 3-Deoxy-D-manno-octulosonate 8-phosphate + phosphate in the cytosol. 3-deoxy-D-manno-octulosonic-acid 8-phosphate synthease, reversible (EC 2.5.1.55), encoded by C801_RS05500.
- H2O + 3-Deoxy-D-manno-octulosonate 8-phosphate -> 3-Deoxy-D-manno-2-octulosonate + phosphate in the cytosol. 3-deoxy-manno-octulosonate-8-phosphatase (EC 3.1.3.45), encoded by QWU49_RS10245 or C801_RS09870.
- CTP + 3-Deoxy-D-manno-2-octulosonate -> CMP-3-deoxy-D-manno-octulosonate + Diphosphate in the cytosol. 3-deoxy-manno-octulosonate cytidylyltransferase (EC 2.7.7.38), encoded by (C801_RS13570 or WP_016273726.1) or (C801_RS16625 or WP_016274134.1).
- CMP-3-deoxy-D-manno-octulosonate + KDO-lipid IV(A) <-> CMP + H+ + KDO(2)-lipid IV(A) in the cytosol. 3-deoxy-D-manno-octulosonic acid transferase (EC 2.4.99.13), encoded by C801_RS00500.
- Dodecanoyl-ACP (n-C12:0ACP) + KDO(2)-lipid IV(A) -> acyl carrier protein + KDO(2)-lipid IV(A) with laurate in the cytosol. Endotoxin Synthesis (lauroyl transferase) (EC 2.3.1.-), encoded by C801_RS08440 or WP_016273035.1.
- KDO(2)-lipid IV(A) with laurate + Myristoyl-ACP (n-C14:0ACP) -> acyl carrier protein + KDO(2)-lipid (A) in the cytosol. Endotoxin Synthesis (myristoyl transferase) (EC 2.3.1.-), no gene assigned.
- ADP-L-glycero-D-manno-heptose + KDO(2)-lipid (A) -> ADP + H+ + heptosyl-kdo2-lipidA in the cytosol. heptosyltransferase I (LPS core synthesis) (EC 2.4.1.-), no gene assigned.
- ADP-L-glycero-D-manno-heptose + heptosyl-kdo2-lipidA -> ADP + H+ + heptosyl-heptosyl-kdo2-lipidA in the cytosol. heptosyltransferase II (LPS core synthesis) (EC 2.4.1.-), encoded by C801_RS01090.
- ATP + heptosyl-heptosyl-kdo2-lipidA -> ADP + H+ + phospho-heptosyl-heptosyl-kdo2-lipidA in the cytosol. LPS heptose kinase I (LPS core synthesis) (EC 2.7.1.166), no gene assigned.
- ADP-L-glycero-D-manno-heptose + phospho-heptosyl-heptosyl-kdo2-lipidA -> ADP + H+ + heptosyl-phospho-heptosyl-heptosyl-kdo2-lipidA in the cytosol. heptosyltransferase III (LPS core synthesis) (EC 2.4.1.-), no gene assigned.
- ATP + heptosyl-phospho-heptosyl-heptosyl-kdo2-lipidA -> ADP + H+ + phospho-heptosyl-phospho-heptosyl-heptosyl-kdo2-lipidA in the cytosol. LPS heptose kinase II (LPS core synthesis) (EC 2.7.1.167), no gene assigned.
- CMP-3-deoxy-D-manno-octulosonate + phospho-heptosyl-phospho-heptosyl-heptosyl-kdo2-lipidA -> CMP + H+ + kdo-phospho-heptosyl-phospho-heptosyl-heptosyl-kdo2-lipidA in the cytosol. 3-deoxy-D-manno-octulosonic acid transferase III (LPS core biosynthesis) (EC 2.4.99.12), no gene assigned.
- dTDP-L-rhamnose + kdo-phospho-heptosyl-phospho-heptosyl-heptosyl-kdo2-lipidA -> dTDP + H+ + inner core oligosaccharide lipid A (E coli) in the cytosol. rhamnosyltransferase I (LPS core biosynthesis) (EC 2.4.1.-), no gene assigned.
- inner core oligosaccharide lipid A (E coli) + UDPglucose -> glucosyl-inner core oligosaccharide lipid A + H+ + UDP in the cytosol. glucosyltransferase I (LPS core synthesis) (EC 2.4.1.-), no gene assigned.
- glucosyl-inner core oligosaccharide lipid A + UDPglucose -> galactosyl-glucosyl-inner core oligosaccharide lipid A + H+ + UDP in the cytosol. galactosyltransferase I (LPS core synthesis) (EC 2.4.1.-), no gene assigned.
- galactosyl-glucosyl-inner core oligosaccharide lipid A + UDPglucose -> glucosyl-galactosyl-glucosyl-inner core oligosaccharide lipid A + H+ + UDP in the cytosol. glucosyltransferase II (LPS core synthesis) (EC 2.4.1.-), no gene assigned.
- glucosyl-galactosyl-glucosyl-inner core oligosaccharide lipid A + UDPglucose -> glucosyl-glucosyl-galactosyl-glucosyl-inner core oligosaccharide lipid A + H+ + UDP in the cytosol. glucosyltransferase III (LPS core synthesis) (EC 2.4.1.-), no gene assigned.
- ADP-L-glycero-D-manno-heptose + glucosyl-glucosyl-galactosyl-glucosyl-inner core oligosaccharide lipid A -> ADP + core oligosaccharide lipid A + H+ in the cytosol. heptosyltransferase IV (LPS core synthesis) (EC 2.4.1.56), no gene assigned.
- CMP-3-deoxy-D-manno-octulosonate + 2,3,23-Tetrakis(beta-hydroxymyristoyl)-D-glucosaminyl-1,6-beta-D-glucosamine 1,4-bisphosphate -> CMP + H+ + KDO-lipid IV(A) in the cytosol. 3-deoxy-D-manno-octulosonic acid transferase (EC 2.4.99.12), encoded by C801_RS00500.
- Sedoheptulose 7-phosphate <-> D-Glycero-D-manno-heptose 7-phosphate in the cytosol. sedoheptulose 7-phosphate isomerase (reversible) (EC 5.3.1.-), no gene assigned.
- ATP + D-Glycero-D-manno-heptose 7-phosphate -> ADP + D-Glycero-D-manno-heptose 1,7-bisphosphate + H+ in the cytosol. D-glycero-D-manno-heptose 7-phosphate kinase (EC 2.7.1.167, 2.7.7.70), no gene assigned.
- D-Glycero-D-manno-heptose 1,7-bisphosphate + H2O -> D-Glycero-D-manno-heptose 1-phosphate + phosphate in the cytosol. D-glycero-D-manno-heptose 1,7-bisphosphate phosphatase (EC 3.1.3.82, 3.1.3.83), encoded by C801_RS01080.
- ATP + D-Glycero-D-manno-heptose 1-phosphate + H+ -> ADP-D-glycero-D-manno-heptose + Diphosphate in the cytosol. D-glycero-D-manno-hepose 1-phosphate adenyltransferase (EC 2.7.1.167, 2.7.7.70), no gene assigned.
- ADP-D-glycero-D-manno-heptose -> ADP-L-glycero-D-manno-heptose in the cytosol. ADP-D-glycero-D-manno-heptose epimerase (EC 5.1.3.20), no gene assigned.
- dTDP-4-dehydro-6-deoxy-L-mannose(2-) + H+ + NADPH <-> dTDP-L-rhamnose + NADP+ in the cytosol. dTDP-4-dehydrorhamnose reductase, reversible (EC 1.1.1.133), encoded by (C801_RS13500 or C801_RS09740) or (C801_RS09740 or C801_RS13500).
- H2O + UDP-3-O-(3-hydroxytetradecanoyl)-N-acetylglucosamine -> Acetate + UDP-3-O-(3-hydroxytetradecanoyl)-D-glucosamine in the cytosol. UDP-3-O-acetylglucosamine deacetylase (EC 3.5.1.108), encoded by QWU49_RS08700.
- (R)-3-Hydroxytetradecanoyl-[acyl-carrier protein] + UDP-3-O-(3-hydroxytetradecanoyl)-D-glucosamine -> acyl carrier protein + H+ + UDP-2,3-bis(3-hydroxytetradecanoyl)glucosamine in the cytosol. UDP-3-O-(3-hydroxymyristoyl)glucosamine acyltransferase (EC 2.3.1.191), encoded by C801_RS04900.
- 2,3-Bis(3-hydroxytetradecanoyl)-beta-D-glucosaminyl 1-phosphate + UDP-2,3-bis(3-hydroxytetradecanoyl)glucosamine -> H+ + Lipid A Disaccharide + UDP in the cytosol. Lipid A disaccaride synthase (EC 2.4.1.182), encoded by WP_016274136.1 or C801_RS16635.
- ATP + Lipid A Disaccharide -> ADP + H+ + 2,3,23-Tetrakis(beta-hydroxymyristoyl)-D-glucosaminyl-1,6-beta-D-glucosamine 1,4-bisphosphate in the cytosol. Tetraacyldisaccharide 4kinase (EC 2.7.1.130), encoded by C801_RS05560 or WP_016272647.1.
- H2O + UDP-2,3-bis(3-hydroxytetradecanoyl)glucosamine -> 2 H+ + 2,3-Bis(3-hydroxytetradecanoyl)-beta-D-glucosaminyl 1-phosphate + UMP in the cytosol. UDP-sugar hydrolase (EC 3.6.1.45), encoded by C801_RS04345.

Subsystem: Lipopolysaccharide biosynthesis